AGORA2 Clostridium perfringens B str ATCC 3626: Tyrosine metabolism
Organism: Clostridium perfringens B str ATCC 3626
6 reactions and 21 genes.

reaction | equation | compartment | EC | gene rule | PMID
34DHOXPEGOX: 3, 4-Dihydroxyphenylethyleneglycol:NAD+ Oxidoreductase | 3,4-Dihydroxymandelaldehyde + proton + Nicotinamide adenine dinucleotide - reduced <=> 3,4-Dihydroxyphenylethyleneglycol + Nicotinamide adenine dinucleotide | cytosol | 1.1.1.1 | AC1_RS01850 or WP_003474541.1 or yiaY or I6G60_RS11990 or AC1_RS05665 or I6G60_RS01060 | -
5C2O3EDDC: 5 carboxy 2 oxohept 3 enedioate decarboxylation | 5-Carboxy-2-oxohept-3-enedioate + proton => 2-Hydroxyhepta-2-4-dienedioate + Carbon dioxide | cytosol | 4.1.1.68 | AC1_RS04205 | -
MPTI: 3-Maleylpyruvate cis-trans-isomerase | Maleylpyruvate <=> 3-Fumarylpyruvate | cytosol | - | WP_003456744.1 or I6G60_RS15130 | -
PTPT: ATP:[protein]-L-tyrosine O-phosphotransferase (receptor-type) | ATP + proton + Protein tyrosine <=> Protein Tyrosine Phosphate + ADP | cytosol | - | WP_042265984.1 or WP_003458438.1 or I6G60_RS10605 or WP_003456312.1 or WP_003455749.1 or WP_003453795.1 | -
RE2124C: Catechol O-Methyltransferase | S-Adenosyl-L-methionine + Tyramine => N-methyltyraminium + S-Adenosyl-L-homocysteine + proton | cytosol | 2.1.1.6 | AC1_RS05105 | -
TYRTA: Tyrosine Transaminase | 2-Oxoglutarate + L-tyrosine <=> 3-(4-hydroxyphenyl)pyruvate + L-glutamate | cytosol | 2.6.1.1, 2.6.1.5, 2.6.1.57, 2.6.1.9 | AC1_RS13865 or I6G60_RS06990 or WP_003455068.1 or AC1_RS00335 or AC1_RS02530 | -

Genes: AC1_RS01850, WP_003474541.1, yiaY, I6G60_RS11990, AC1_RS05665, I6G60_RS01060, AC1_RS04205, WP_003456744.1, I6G60_RS15130, WP_042265984.1, WP_003458438.1, I6G60_RS10605, WP_003456312.1, WP_003455749.1, WP_003453795.1, AC1_RS05105, AC1_RS13865, I6G60_RS06990, WP_003455068.1, AC1_RS00335, AC1_RS02530